Cardiolipin Biosynthesis CL(12:0/12:0/17:0/23:0) (SMP0263459)

Organism: Mus musculus
Category: Metabolite Pathway / Metabolic

Description:
Cardiolipin (CL) is an important component of the inner mitochondrial membrane where it constitutes about 20% of the total lipid composition. It is essential for the optimal function of numerous enzymes that are involved in mitochondrial energy metabolism (Wikipedia). Cardiolipin biosynthesis occurs mainly in the mitochondria, but there also exists an alternative synthesis route for CDP-diacylglycerol that takes place in the endoplasmic reticulum. This second route may supplement this pathway. All membrane-localized enzymes are coloured dark green in the image. First, dihydroxyacetone phosphate (or glycerone phosphate) from glycolysis is used by the cytosolic enzyme glycerol-3-phosphate dehydrogenase [NAD(+)] to synthesize sn-glycerol 3-phosphate. Second, the mitochondrial outer membrane enzyme glycerol-3-phosphate acyltransferase esterifies an acyl-group to the sn-1 position of sn-glycerol 3-phosphate to form 1-acyl-sn-glycerol 3-phosphate (lysophosphatidic acid or LPA). Third, the enzyme 1-acyl-sn-glycerol-3-phosphate acyltransferase converts LPA into phosphatidic acid (PA or 1,2-diacyl-sn-glycerol 3-phosphate) by esterifying an acyl-group to the sn-2 position of the glycerol backbone. PA is then transferred to the inner mitochondrial membrane to continue cardiolipin synthesis. Fourth, magnesium-dependent phosphatidate cytidylyltransferase catalyzes the conversion of PA into CDP-diacylglycerol. Fifth, CDP-diacylglycerol--glycerol-3-phosphate 3-phosphatidyltransferase synthesizes phosphatidylglycerophosphate (PGP). Sixth, phosphatidylglycerophosphatase and protein-tyrosine phosphatase dephosphorylates PGP to form phosphatidylglycerol (PG). Last, cardiolipin synthase catalyzes the synthesis of cardiolipin by transferring a phosphatidyl group from a second CDP-diacylglycerol to PG. It requires a divalent metal cation cofactor.

References:
PMID 3027100, PMID 3755721, PMID 3015943, PMID 1721057, PMID 16682971, PMID 16141072